One subsystem of AGORA2 Clostridium pasteurianum DSM 525 ATCC 6013, a genome-scale metabolic model of Clostridium pasteurianum DSM 525 ATCC 6013, version 2.01: 5 reactions and 7 genes.

- H2O + Stachyose <=> D-Galactose + Raffinose in the cytosol. a-galactosidase (stachyose) (EC 3.2.1.22), encoded by F502_RS02105.
- H2O + Raffinose => D-Galactose + Sucrose in the cytosol. Raffinose galactohydrolase (EC 3.2.1.22), encoded by F502_RS02105.
- H2O + Sucrose => D-Fructose + D-glucose in the cytosol. sucrose hydrolyzing enzyme (EC 3.2.1.26), encoded by F502_RS14825 or F502_RS14860 or F502_RS07910.
- H2O + Raffinose => D-Fructose + Melibiose in the cytosol. raffinose hydrolyzing enzyme (EC 3.2.1.26), encoded by F502_RS14185 or F502_RS01460 or F502_RS13660.
- H2O + Melibiose => D-Galactose + D-glucose in the cytosol. a-galactosidase (melibiose) (EC 3.2.1.22), encoded by F502_RS02105.

Genes: F502_RS02105, F502_RS14185, F502_RS01460, F502_RS13660, F502_RS14825, F502_RS14860, F502_RS07910

Subsystem: Plant polysaccharide degradation